# Nucleotide metabolism - Nitrobacter hamburgensis
KEGG pathway nha01232
Organism: Nitrobacter hamburgensis (Prokaryotes > Bacteria > Alphaproteobacteria > Nitrobacter)
Derived from the reference map by orthology, which does not show that the pathway is active here.
Class: Pathway map

Deoxyribonucleotide biosynthesis, ADP/GDP/CDP/UDP => dATP/dGTP/dCTP/dUTP (module M00053, complete in this genome)
(1) ADP => dADP. dADP + Thioredoxin disulfide + H2O <=> Thioredoxin + ADP (R02017, EC 1.17.4.1). Catalysed by ribonucleoside-diphosphate reductase alpha chain: Nham_2084, Nham_3663; ribonucleoside-diphosphate reductase beta chain: Nham_3664.
(2) dADP <=> dATP. ATP + dADP <=> ADP + dATP (R01137, EC 2.7.4.6). Catalysed by nucleoside-diphosphate kinase: Nham_2122.
(3) New starting compound: GDP => dGDP. dGDP + Thioredoxin disulfide + H2O <=> GDP + Thioredoxin (R02019, EC 1.17.4.1). Catalysed by ribonucleoside-diphosphate reductase alpha chain: Nham_2084, Nham_3663; ribonucleoside-diphosphate reductase beta chain: Nham_3664.
(4) dGDP <=> dGTP. ATP + dGDP <=> ADP + dGTP (R01857, EC 2.7.4.6). Catalysed by nucleoside-diphosphate kinase: Nham_2122.
(5) New starting compound: CDP => dCDP. dCDP + Thioredoxin disulfide + H2O <=> Thioredoxin + CDP (R02024, EC 1.17.4.1). Catalysed by ribonucleoside-diphosphate reductase alpha chain: Nham_2084, Nham_3663; ribonucleoside-diphosphate reductase beta chain: Nham_3664.
(6) dCDP <=> dCTP. ATP + dCDP <=> ADP + dCTP (R02326, EC 2.7.4.6). Catalysed by nucleoside-diphosphate kinase: Nham_2122.
(7) New starting compound: UDP <=> dUDP. dUDP + Thioredoxin disulfide + H2O <=> Thioredoxin + UDP (R02018, EC 1.17.4.1). Catalysed by ribonucleoside-diphosphate reductase alpha chain: Nham_2084, Nham_3663; ribonucleoside-diphosphate reductase beta chain: Nham_3664.
(8) dUDP <=> dUTP. ATP + dUDP <=> ADP + dUTP (R02331, EC 2.7.4.6). Catalysed by nucleoside-diphosphate kinase: Nham_2122.

Pyrimidine deoxyribonucleotide biosynthesis, UDP => dTTP (module M00938, complete in this genome)
(1) UDP <=> dUDP. Reaction R02018 (Nham_2084, Nham_3663, Nham_3664), as in step 7 of module M00053.
(2) dUDP <=> dUTP. Reaction R02331 (Nham_2122), as in step 8 of module M00053.
(3) dUTP => dUMP. dUTP + H2O <=> dUMP + Diphosphate (R02100, EC 3.6.1.23). Catalysed by dUTP diphosphatase: Nham_0052.
(4) dUMP => dTMP. dUMP + 5,10-Methylenetetrahydrofolate <=> Dihydrofolate + dTMP (R02101, EC 2.1.1.45). Catalysed by thymidylate synthase: Nham_2730.
(5) dTMP => dTDP. ATP + dTMP <=> ADP + dTDP (R02094, EC 2.7.4.9). Catalysed by dTMP kinase: Nham_2010.
(6) dTDP <=> dTTP. ATP + dTDP <=> ADP + dTTP (R02093, EC 2.7.4.6). Catalysed by nucleoside-diphosphate kinase: Nham_2122.

Guanine ribonucleotide biosynthesis, IMP => GDP,GTP (module M00050, complete in this genome)
(1) IMP => Xanthosine 5'-phosphate. IMP + NAD+ + H2O <=> Xanthosine 5'-phosphate + NADH + H+ (R01130, EC 1.1.1.205). Catalysed by IMP dehydrogenase: Nham_2546.
(2) Xanthosine 5'-phosphate => GMP. ATP + Xanthosine 5'-phosphate + Ammonia <=> AMP + Diphosphate + GMP (R01230, EC 6.3.5.2). Catalysed by GMP synthase (glutamine-hydrolysing): Nham_2542. Alternatively: ATP + Xanthosine 5'-phosphate + L-Glutamine + H2O <=> AMP + Diphosphate + GMP + L-Glutamate (R01231, EC 6.3.5.2). Catalysed by GMP synthase (glutamine-hydrolysing): Nham_2542.
(3) GMP <=> GDP. ATP + GMP <=> ADP + GDP (R00332, EC 2.7.4.8). Catalysed by guanylate kinase: Nham_2348.
(4) GDP <=> GTP. ATP + GDP <=> ADP + GTP (R00330, EC 2.7.4.6). Catalysed by nucleoside-diphosphate kinase: Nham_2122.

Pyrimidine ribonucleotide biosynthesis, UMP => UDP/UTP,CDP/CTP (module M00052, complete in this genome)
(1) UMP <=> UDP. ATP + UMP <=> ADP + UDP (R00158, EC 2.7.4.22). Catalysed by uridylate kinase: Nham_1696.
(2) UDP <=> UTP. ATP + UDP <=> ADP + UTP (R00156, EC 2.7.4.6). Catalysed by nucleoside-diphosphate kinase: Nham_2122.
(3) UTP => CTP. ATP + UTP + Ammonia <=> ADP + Orthophosphate + CTP (R00571, EC 6.3.4.2). Catalysed by CTP synthase: Nham_1738. Alternatively: ATP + UTP + L-Glutamine + H2O <=> ADP + Orthophosphate + CTP + L-Glutamate (R00573, EC 6.3.4.2). Catalysed by CTP synthase: Nham_1738.
(4) CTP <=> CDP. ATP + CDP <=> ADP + CTP (R00570, EC 2.7.4.6). Catalysed by nucleoside-diphosphate kinase: Nham_2122.

Adenine ribonucleotide degradation, AMP => Urate (module M00958, complete in this genome)
(1) AMP => IMP. Reaction R00181. No gene is listed for this step.
(2) IMP => Inosine. IMP + H2O <=> Inosine + Orthophosphate (R01126, EC 3.1.3.5). Catalysed by 5'/3'-nucleotidase: Nham_1792.
(3) From the substrate of step 1: AMP => Adenosine. AMP + H2O <=> Adenosine + Orthophosphate (R00183, EC 3.1.3.5). Catalysed by 5'/3'-nucleotidase: Nham_1792.
(4) Adenosine => Inosine. Adenosine + H2O <=> Inosine + Ammonia (R01560, EC 3.5.4.4). Catalysed by purine-nucleoside/S-methyl-5'-thioadenosine phosphorylase / adenosine deaminase: Nham_3093.
(5) Inosine <=> Hypoxanthine. Inosine + Orthophosphate <=> Hypoxanthine + alpha-D-Ribose 1-phosphate (R01863, EC 2.4.2.1). Catalysed by purine-nucleoside/S-methyl-5'-thioadenosine phosphorylase / adenosine deaminase: Nham_3093.
(6) Hypoxanthine => Xanthine. Hypoxanthine + NAD+ + H2O <=> Xanthine + NADH + H+ (R01768, EC 1.17.1.4). Catalysed by xanthine dehydrogenase YagR molybdenum-binding subunit: Nham_1041; xanthine dehydrogenase YagS FAD-binding subunit: Nham_1040; xanthine dehydrogenase YagT iron-sulfur-binding subunit: Nham_1039.
(7) Xanthine => Urate. Xanthine + NAD+ + H2O <=> Urate + NADH + H+ (R02103, EC 1.17.1.4). Catalysed by xanthine dehydrogenase YagR molybdenum-binding subunit: Nham_1041; xanthine dehydrogenase YagS FAD-binding subunit: Nham_1040; xanthine dehydrogenase YagT iron-sulfur-binding subunit: Nham_1039.

Adenine ribonucleotide biosynthesis, IMP => ADP,ATP (module M00049, complete in this genome)
(1) IMP => N6-(1,2-Dicarboxyethyl)-AMP. GTP + IMP + L-Aspartate <=> GDP + Orthophosphate + N6-(1,2-Dicarboxyethyl)-AMP (R01135, EC 6.3.4.4). Catalysed by adenylosuccinate synthase: Nham_1123.
(2) N6-(1,2-Dicarboxyethyl)-AMP => AMP. N6-(1,2-Dicarboxyethyl)-AMP <=> Fumarate + AMP (R01083, EC 4.3.2.2). Catalysed by adenylosuccinate lyase: Nham_2569.
(3) AMP <=> ADP. ATP + AMP <=> 2 ADP (R00127, EC 2.7.4.3). Catalysed by adenylate kinase: Nham_1566.
(4) ADP <=> ATP. ATP + NDP <=> ADP + Nucleoside triphosphate (R00331, EC 2.7.4.6). Catalysed by nucleoside-diphosphate kinase: Nham_2122.

Guanine ribonucleotide degradation, GMP => Urate (module M00959, complete in this genome)
(1) GMP => Guanosine. GMP + H2O <=> Guanosine + Orthophosphate (R01227, EC 3.1.3.5). Catalysed by 5'/3'-nucleotidase: Nham_1792.
(2) Guanosine <=> Guanine. Guanosine + Orthophosphate <=> Guanine + alpha-D-Ribose 1-phosphate (R02147, EC 2.4.2.1). Catalysed by purine-nucleoside/S-methyl-5'-thioadenosine phosphorylase / adenosine deaminase: Nham_3093.
(3) Guanine => Xanthine. Guanine + H2O <=> Xanthine + Ammonia (R01676, EC 3.5.4.3). Catalysed by guanine deaminase: Nham_3264.
(4) Xanthine => Urate. Reaction R02103 (Nham_1041, Nham_1040, Nham_1039), as in step 7 of module M00958.

Further reactions
- AMP => Adenine. AMP + H2O <=> Adenine + D-Ribose 5-phosphate (R00182, EC 3.2.2.4). Catalysed by AMP nucleosidase: Nham_0980.
- Adenine <=> AMP. AMP + Diphosphate <=> Adenine + 5-Phospho-alpha-D-ribose 1-diphosphate (R00190, EC 2.4.2.7). Catalysed by adenine phosphoribosyltransferase: Nham_3237.
- dGTP => Deoxyguanosine. dGTP + H2O <=> Deoxyguanosine + Triphosphate (R01856, EC 3.1.5.1). Catalysed by dGTPase: Nham_1757.
- dGMP => Deoxyguanosine. dGMP + H2O <=> Deoxyguanosine + Orthophosphate (R01968, EC 3.1.3.5, 3.1.3.89). Catalysed by 5'/3'-nucleotidase: Nham_1792; 5'-nucleotidase: Nham_4021.
- Guanine => GMP. GMP + Diphosphate <=> Guanine + 5-Phospho-alpha-D-ribose 1-diphosphate (R01229, EC 2.4.2.22). Catalysed by xanthine phosphoribosyltransferase: Nham_2590.
- dGMP <=> dGDP. ATP + dGMP <=> ADP + dGDP (R02090, EC 2.7.4.8). Catalysed by guanylate kinase: Nham_2348.
- UMP => Uridine. UMP + H2O <=> Uridine + Orthophosphate (R00963, EC 3.1.3.5). Catalysed by 5'/3'-nucleotidase: Nham_1792.
- CMP => Cytidine. CMP + H2O <=> Cytidine + Orthophosphate (R00511, EC 3.1.3.5). Catalysed by 5'/3'-nucleotidase: Nham_1792.
- CMP <=> CDP. ATP + CMP <=> ADP + CDP (R00512, EC 2.7.4.25). Catalysed by CMP/dCMP kinase: Nham_0164.
- dUMP => dUDP. ATP + dUMP <=> ADP + dUDP (R02098, EC 2.7.4.9). Catalysed by dTMP kinase: Nham_2010.
- dUMP => Deoxyuridine. dUMP + H2O <=> Deoxyuridine + Orthophosphate (R02102, EC 3.1.3.5, 3.1.3.89). Catalysed by 5'/3'-nucleotidase: Nham_1792; 5'-nucleotidase: Nham_4021.
- dCMP => Deoxycytidine. dCMP + H2O <=> Deoxycytidine + Orthophosphate (R01664, EC 3.1.3.5, 3.1.3.89). Catalysed by 5'/3'-nucleotidase: Nham_1792; 5'-nucleotidase: Nham_4021.
- dCMP <=> dCDP. ATP + dCMP <=> ADP + dCDP (R01665, EC 2.7.4.25). Catalysed by CMP/dCMP kinase: Nham_0164.
- dCTP => dUTP. dCTP + H2O <=> dUTP + Ammonia (R02325, EC 3.5.4.13). Catalysed by dCTP deaminase: Nham_0218.
- dTMP => Thymidine. dTMP + H2O <=> Thymidine + Orthophosphate (R01569, EC 3.1.3.5, 3.1.3.89). Catalysed by 5'/3'-nucleotidase: Nham_1792; 5'-nucleotidase: Nham_4021.
- Thymidine <=> Thymine. Thymidine + Orthophosphate <=> Thymine + 2-Deoxy-D-ribose 1-phosphate (R01570, EC 2.4.2.4). Catalysed by thymidine phosphorylase: Nham_1900.
- dTTP => dTMP. dTTP + H2O <=> dTMP + Diphosphate (R11323, EC 3.6.1.9, 3.6.1.-). Catalysed by nucleoside triphosphate diphosphatase: Nham_1845; nucleoside triphosphate pyrophosphatase: Nham_0113, Nham_0292.
- Adenosine <=> Adenine. Adenosine + Orthophosphate <=> Adenine + alpha-D-Ribose 1-phosphate (R01561, EC 2.4.2.1). Catalysed by purine-nucleoside/S-methyl-5'-thioadenosine phosphorylase / adenosine deaminase: Nham_3093.
- Xanthine => Xanthosine 5'-phosphate. Xanthosine 5'-phosphate + Diphosphate <=> Xanthine + 5-Phospho-alpha-D-ribose 1-diphosphate (R02142, EC 2.4.2.22). Catalysed by xanthine phosphoribosyltransferase: Nham_2590.
- Xanthosine 5'-phosphate => Xanthosine. Xanthosine 5'-phosphate + H2O <=> Xanthosine + Orthophosphate (R02719, EC 3.1.3.5). Catalysed by 5'/3'-nucleotidase: Nham_1792.
- ATP => AMP. ATP + H2O <=> AMP + Diphosphate (R00087, EC 3.6.1.9). Catalysed by nucleoside triphosphate diphosphatase: Nham_1845.
- GTP => GMP. GTP + H2O <=> GMP + Diphosphate (R00426, EC 3.6.1.9). Catalysed by nucleoside triphosphate diphosphatase: Nham_1845.
- UTP => UMP. UTP + H2O <=> UMP + Diphosphate (R00662, EC 3.6.1.9, 3.6.1.-). Catalysed by nucleoside triphosphate diphosphatase: Nham_1845; nucleoside triphosphate pyrophosphatase: Nham_0113, Nham_0292.
- CTP => CMP. CTP + H2O <=> CMP + Diphosphate (R00515, EC 3.6.1.9, 3.6.1.-). Catalysed by nucleoside triphosphate diphosphatase: Nham_1845; nucleoside triphosphate pyrophosphatase: Nham_0113, Nham_0292.
- XTP => Xanthosine 5'-phosphate. XTP + H2O <=> Xanthosine 5'-phosphate + Diphosphate (R02720, EC 3.6.1.66). Catalysed by XTP/dITP diphosphohydrolase: Nham_0150.
- dIDP <=> dITP. ATP + dIDP <=> ADP + dITP (R03530, EC 2.7.4.6). Catalysed by nucleoside-diphosphate kinase: Nham_2122.
- dITP => 2'-Deoxyinosine 5'-phosphate. dITP + H2O <=> 2'-Deoxyinosine 5'-phosphate + Diphosphate (R03531, EC 3.6.1.66). Catalysed by XTP/dITP diphosphohydrolase: Nham_0150.
- 2'-Deoxyinosine 5'-phosphate => Deoxyinosine. 2'-Deoxyinosine 5'-phosphate + H2O <=> Deoxyinosine + Orthophosphate (R12958, EC 3.1.3.5, 3.1.3.89). Catalysed by 5'/3'-nucleotidase: Nham_1792; 5'-nucleotidase: Nham_4021.
- IDP <=> ITP. ATP + IDP <=> ADP + ITP (R00722, EC 2.7.4.6). Catalysed by nucleoside-diphosphate kinase: Nham_2122.
- dAMP <=> dADP. ATP + dAMP <=> ADP + dADP (R01547, EC 2.7.4.3). Catalysed by adenylate kinase: Nham_1566.
- dAMP => Deoxyadenosine. dAMP + H2O <=> Deoxyadenosine + Orthophosphate (R02088, EC 3.1.3.5, 3.1.3.89). Catalysed by 5'/3'-nucleotidase: Nham_1792; 5'-nucleotidase: Nham_4021.

Modules complete in this genome
- Adenine ribonucleotide biosynthesis, IMP => ADP,ATP (M00049)
- Guanine ribonucleotide biosynthesis, IMP => GDP,GTP (M00050)
- Pyrimidine ribonucleotide biosynthesis, UMP => UDP/UTP,CDP/CTP (M00052)
- Deoxyribonucleotide biosynthesis, ADP/GDP/CDP/UDP => dATP/dGTP/dCTP/dUTP (M00053)
- Pyrimidine deoxyribonucleotide biosynthesis, UDP => dTTP (M00938)
- Guanine ribonucleotide degradation, GMP => Urate (M00959)
- Adenine ribonucleotide degradation, AMP => Urate (M00958)
